MAG1 (Sahak212/metabolic_models): TCA cycle III (animals)
Organism: an organism or community that the file does not name
20 reactions and 8 genes.

1. citrate hydroxymutase, EC 4.2.1.3, 4.2.1.4
   Citrate ⇌ Isocitrate  (cytosol)
   Genes: gnl_Prokka_MAG1_2_406940_408097

2. Isocitrate:NAD+ oxidoreductase (decarboxylating), EC 1.1.1.87, 1.1.1.286
   NAD + Isocitrate → CO2 + NADH + 2-Oxoglutarate  (cytosol)
   Genes: gnl_Prokka_MAG1_2_1159962_1160912 or gnl_Prokka_MAG1_2_464156_465268

3. isocitrate hydro-lyase (cis-aconitate-forming), EC 4.2.1.3, 4.2.1.4
   Isocitrate ⇌ H2O + cis-Aconitate  (cytosol)
   Genes: gnl_Prokka_MAG1_2_406940_408097

4. citrate hydro-lyase (cis-aconitate-forming), EC 4.2.1.3, 4.2.1.4
   Citrate ⇌ H2O + cis-Aconitate  (cytosol)
   Genes: gnl_Prokka_MAG1_2_406940_408097

5. isocitrate hydro-lyase (cis-aconitate-forming), EC 4.2.1.3, 4.2.1.4
   D-threo-Isocitric acid ⇌ H2O + cis-Aconitate  (cytosol)
   Genes: gnl_Prokka_MAG1_2_406940_408097

6. isocitrate hydro-lyase (cis-aconitate-forming), EC 4.2.1.3, 4.2.1.4
   D-erythro-Isocitric acid ⇌ H2O + cis-Aconitate  (cytosol)
   Genes: gnl_Prokka_MAG1_2_406940_408097

7. Itaconate:CoA ligase (ADP-forming), EC 6.2.1.5
   H+ + ATP + CoA + Itaconate ⇌ ADP + Phosphate + Itaconyl-CoA  (cytosol)
   Genes: gnl_Prokka_MAG1_2_600148_600990 and gnl_Prokka_MAG1_2_599066_600109

8. Itaconate:CoA ligase (GDP-forming), EC 6.2.1.4
   H+ + CoA + GTP + Itaconate ⇌ Phosphate + GDP + Itaconyl-CoA  (cytosol)
   Genes: gnl_Prokka_MAG1_2_600178_601002

9. Itaconate:CoA ligase (IDP-forming), EC 6.2.1.4
   H+ + CoA + ITP + Itaconate ⇌ Phosphate + IDP + Itaconyl-CoA  (cytosol)
   Genes: gnl_Prokka_MAG1_2_600178_601002

10. citrate hydroxymutase, EC 4.2.1.3, 4.2.1.4
   Citrate ⇌ D-threo-Isocitric acid  (cytosol)
   Genes: gnl_Prokka_MAG1_2_406940_408097

11. citrate hydroxymutase, EC 4.2.1.3, 4.2.1.4
   Citrate ⇌ D-erythro-Isocitric acid  (cytosol)
   Genes: gnl_Prokka_MAG1_2_406940_408097

12. Succinate:CoA ligase (ADP-forming), EC 6.2.1.5
   ATP + CoA + Succinate ⇌ ADP + Phosphate + Succinyl-CoA  (cytosol)
   Genes: gnl_Prokka_MAG1_2_600148_600990 and gnl_Prokka_MAG1_2_599066_600109

13. Succinate:CoA ligase (GDP-forming), EC 6.2.1.4
   CoA + GTP + Succinate → Phosphate + GDP + Succinyl-CoA  (cytosol)
   Genes: gnl_Prokka_MAG1_2_600178_601002

14. Succinate:CoA ligase (IDP-forming), EC 6.2.1.4
   CoA + Succinate + ITP → Phosphate + Succinyl-CoA + IDP  (cytosol)
   Genes: gnl_Prokka_MAG1_2_600178_601002

15. fumarate reductase, EC 1.3.5.1
   Fumarate + Menaquinol 8 → Succinate + Menaquinone 8  (cytosol)
   Genes: gnl_Prokka_MAG1_2_692695_694221 and gnl_Prokka_MAG1_2_694326_695744

16. fumarate reductase complex (i.e. FRD, involved in anaerobic respiration, repressed in aerobic respiration), EC 1.3.5.1
   Succinate + Ubiquinone-8 → Fumarate + Ubiquinol-8  (cytosol)
   Genes: gnl_Prokka_MAG1_2_692695_694221 and gnl_Prokka_MAG1_2_694326_695744

17. fumarate reductase, EC 1.3.5.1
   Fumarate + 2-Demethylmenaquinol 8 → Succinate + 2-Demethylmenaquinone 8  (cytosol)
   Genes: gnl_Prokka_MAG1_2_692695_694221 and gnl_Prokka_MAG1_2_694326_695744

18. Succinic dehydrogenase, EC 1.3.5.1
   Succinate + Ubiquinone-6 → Fumarate + Ubiquinol-6  (cytosol)
   Genes: gnl_Prokka_MAG1_2_692695_694221 and gnl_Prokka_MAG1_2_694326_695744

19. succinate dehydrogenase (menaquinol 7:0 proton), EC 1.3.5.1
   Fumarate [cytosol] + mql7 [extracellular space] ⇌ Succinate [cytosol] + Menaquinone 7 [extracellular space]
   Genes: gnl_Prokka_MAG1_2_692695_694221 and gnl_Prokka_MAG1_2_694326_695744

20. succinate dehydrogenase (methylmenaquinol 7: 0proton), EC 1.3.5.1
   Fumarate [cytosol] + methymenaquinol 7 [extracellular space] → Succinate [cytosol] + methylmenaquinone 7 [extracellular space]
   Genes: gnl_Prokka_MAG1_2_692695_694221 and gnl_Prokka_MAG1_2_694326_695744

Genes: gnl_Prokka_MAG1_2_600148_600990, gnl_Prokka_MAG1_2_599066_600109, gnl_Prokka_MAG1_2_600178_601002, gnl_Prokka_MAG1_2_1159962_1160912, gnl_Prokka_MAG1_2_464156_465268, gnl_Prokka_MAG1_2_406940_408097, gnl_Prokka_MAG1_2_692695_694221, gnl_Prokka_MAG1_2_694326_695744